Sphingolipid metabolism in Bacillus cereus subsp. cytotoxis (strain NVH 391-98)
Subsystem of Path2Models BMID000000141238, a genome-scale metabolic model of Bacillus cereus subsp. cytotoxis (strain NVH 391-98). It holds 3 reactions and 2 genes.
The model assigns no subsystems; reactions are grouped by the KEGG pathway of their KEGG reaction, so a group may be only a fragment of its pathway. Arrows are two-way because the pipeline did not curate directions.

1. CDP-choline:N-acylsphingosine cholinephosphotransferase (MNXR26372_i), EC 2.7.8.3
   H(+) + CMP + N-acyl-sphingosylphosphocholine ⇌ N-acylsphingosine + CDP-choline(1-)  (intracellular)
   Genes: sph [Bcer98_0568]

2. Sphingomyelin cholinephosphohydrolase (MNXR25174_i), EC 3.1.4.12, 3.1.4.3
   H2O + N-acyl-sphingosylphosphocholine ⇌ H(+) + N-acylsphingosine + choline phosphate  (intracellular)
   Genes: sph [Bcer98_0568] or MetaCyc_GH2A_656_MONOMER

3. ceramide:phosphatidylcholine cholinephosphotransferase (MNXR26421_i), EC 2.7.8.27, 2.7.8.3
   N-acylsphingosine + a 1,2-diacyl-sn-glycero-3-phosphocholine ⇌ N-acyl-sphingosylphosphocholine + 1,2-diacyl-sn-glycerol  (intracellular)
   Genes: sph [Bcer98_0568]